AGORA2 Escherichia coli KTE207: Thiamine metabolism
Organism: Escherichia coli KTE207
15 reactions and 23 genes.

- 5-amino-1-(5-phospho-D-ribosyl)imidazole + H2O -> 4-Amino-5-hydroxymethyl-2-methylpyrimidine + glycolaldehyde + 0.5 O2 + phosphate in the cytosol. 4-amino-5-hydroxymethyl-2-methylpyrimidine synthetase, encoded by A15O_RS22370.
- 4-Amino-5-hydroxymethyl-2-methylpyrimidine + ATP -> 4-Amino-2-methyl-5-phosphomethylpyrimidine + ADP + H+ in the cytosol. hydroxymethylpyrimidine kinase (ATP) (EC 2.7.1.49), encoded by A15O_RS09045.
- 4-Amino-2-methyl-5-phosphomethylpyrimidine + ATP -> 2-Methyl-4-amino-5-hydroxymethylpyrimidine diphosphate + ADP in the cytosol. phosphomethylpyrimidine kinase (EC 2.7.4.7), encoded by 1181753.3.2954_18.peg.
- 2-Methyl-4-amino-5-hydroxymethylpyrimidine diphosphate + 4-Methyl-5-(2-phosphoethyl)-thiazole + H+ -> Diphosphate + Thiamin monophosphate in the cytosol. thiamine-phosphate diphosphorylase (EC 2.5.1.3), encoded by A15O_RS22375.
- H2O + Thiamin monophosphate -> phosphate + Thiamin in the cytosol. Thiamin Phosphatase (EC 3.1.3.1, 3.1.3.100, 3.1.3.2), encoded by WP_001350296.1.
- ATP + Thiamin -> ADP + H+ + Thiamin monophosphate in the cytosol. thiamine kinase (EC 2.7.1.89), encoded by WP_001116598.1 or A15O_RS13995.
- ATP + Thiamin monophosphate -> ADP + Thiamine diphosphate in the cytosol. thiamine-phosphate kinase (EC 2.7.4.16), encoded by WP_000742109.1 or A15O_RS17540.
- 2-Methyl-4-amino-5-hydroxymethylpyrimidine diphosphate + 4-Methyl-5-[2-(phosphonooxy)ethyl]-1,3-thiazole-2-carboxylate + 2 H+ <-> CO2 + Diphosphate + Thiamin monophosphate in the cytosol. Thiamine-phosphate diphosphorylase, encoded by 1181753.3.141_5.peg.
- H2O + Thiamin -> 4-Amino-5-hydroxymethyl-2-methylpyrimidine + 4-Methyl-5-(2-hydroxyethyl)-thiazole + H+ in the cytosol. thiaminase (EC 3.5.99.2), encoded by WP_001237072.1 or WP_000766886.1 or A15O_RS16470.
- 4-Methyl-5-(2-hydroxyethyl)-thiazole + ATP -> 4-Methyl-5-(2-phosphoethyl)-thiazole + ADP + H+ in the cytosol. hydroxyethylthiazole kinase (EC 2.7.1.50), encoded by A15O_RS09040 or WP_001195616.1.
- 5-amino-1-(5-phospho-D-ribosyl)imidazole + H2O + NAD+ -> 4-Amino-2-methyl-5-phosphomethylpyrimidine + 2 Formate + 3 H+ + NADH in the cytosol. 4-amino-2-methyl-5-phosphomethylpyrimidine synthetase, no gene assigned.
- 5-amino-1-(5-phospho-D-ribosyl)imidazole + S-Adenosyl-L-methionine -> 4-Amino-2-methyl-5-phosphomethylpyrimidine + carbon monoxide + 5-Deoxyadenosine + Formate + 2 H+ + L-methionine in the cytosol. 4-amino-2-methyl-5-phosphomethylpyrimidine synthetase, encoded by 1181753.3.142_16.peg.
- Adenylyl-[ThiS protein] + S-sulfanylcysteine-[IscS protein] + NADPH <-> AMP + HS-[IscS protein] + NADP+ + Thiocarboxy-[ThiS protein] in the cytosol. tRNA uracil 4-sulfurtransferase, encoded by 1181753.3.1180_15.peg.
- 1-deoxy-D-xylulose 5-phosphate + Iminoglycine + Thiocarboxy-[ThiS protein] <-> 2-[(2R,5Z)-2-Carboxy-4-methylthiazol-5(2H)-ylidene]ethyl phosphate + 2 H2O + H+ + [ThiS protein] in the cytosol. Thiazole synthase, encoded by 1181753.3.138.peg.
- ATP + L-cysteine + 1-deoxy-D-xylulose 5-phosphate + L-tyrosine -> 4-Hydroxy-benzyl alcohol + 4-Methyl-5-(2-phosphoethyl)-thiazole + L-alanine + AMP + CO2 + H2O + H+ + Diphosphate in the cytosol. thiazole phosphate synthesis, encoded by A15O_RS22390 and unknown gene and A15O_RS22380 and unknown gene and (A15O_RS22385 or WP_001166248.1) and WP_000144575.1.

Genes: A15O_RS22370, 1181753.3.142_16.peg, 1181753.3.138.peg, A15O_RS09040, WP_001195616.1, A15O_RS09045, 1181753.3.2954_18.peg, 1181753.3.1180_15.peg, WP_001350296.1, A15O_RS22390, A15O_RS22380, A15O_RS22385, WP_001166248.1, WP_000144575.1, WP_001116598.1, A15O_RS13995, WP_001237072.1, WP_000766886.1, A15O_RS16470, WP_000742109.1, A15O_RS17540, A15O_RS22375, 1181753.3.141_5.peg